Fatty Acid Degradation in an organism or community that the file does not name
Subsystem of 699034.5.PATRIC.KEGGprot.bhi (csbl/cdifficile_diet_interactions), a genome-scale metabolic model of an organism or community that the file does not name. It holds 8 reactions and 17 genes.
The model file names no subsystems; reactions are grouped by the subsystem or pathway that their identifiers have in BiGG, VMH, KEGG or MetaCyc, so a group may be only a fragment of its pathway.
Identifiers like pdc:CDIF630_03291 are KEGG genes, often of other species, which seem to stand in for this genome's matching genes.

reaction | equation | compartment | EC | gene rule | PMID
primary_alcohol:NAD+ oxidoreductase | 1-Alcohol + NAD <-> NADH + H+ + RCHO | cytosol | 1.1.1.1, 1.1.1.71 | pdc:CDIF630_03291 or pfu:PF0075 or cdc:CD196_0353 or cdc:CD196_2753 or toc:Toce_0214 | -
Aldehyde:NAD+ oxidoreductase | RCHO + H2O + NAD <-> Fatty acid + NADH + 2 H+ | cytosol | 1.2.1.3, 1.2.1.5 | cdc:CD196_2070 | -
Acetyl-Coa C-Acyltransferase, Putative / 3-Ketoacyl-Coa Thiolase, Putative | 2 Acetyl-CoA <-> CoA + Acetoacetyl-CoA | cytosol | 2.3.1.9 | cdf:CD630_10590 or cdc:CD196_2758 or cdc:CD196_2517 | -
Butanoyl-CoA:oxygen 2-oxidoreductase | FAD + Butyryl-CoA <-> Crotonyl-CoA + FADH2 | cytosol | 1.3.3.6, 1.3.8.1, 1.3.99.- | nth:Nther_1881 or cdc:CD196_0931 or ctc:CTC_01387 or psyt:DSAG12_01122 or fnu:FN1424 or acac:EYQ97_00785 | -
Probable Enoyl-Coa Hydratase/Isomerase | H2O + Crotonyl-CoA <-> (S)-3-Hydroxybutyryl-CoA | cytosol | 4.2.1.-, 4.2.1.17, 4.2.1.55 | cdc:CD196_0934 or pdc:CDIF630_00919 | -
Lauroyl-CoA:(acceptor) 2,3-oxidoreductase | (2E)-Dodecenoyl-CoA + FADH2 -> Lauroyl-CoA + FAD | cytosol | 1.3.3.6, 1.3.99.-, 1.3.99.13 | psyt:DSAG12_01122 | -
Octanoyl-CoA:oxygen 2-oxidoreductase | (2E)-Octenoyl-CoA + FADH2 -> Octanoyl-CoA + FAD | cytosol | 1.3.3.6, 1.3.99.-, 1.3.99.13 | psyt:DSAG12_01122 | -
Decanoyl-CoA:(acceptor) 2,3-oxidoreductase | (2E)-Decenoyl-CoA + FADH2 -> Decanoyl-CoA + FAD | cytosol | 1.3.3.6, 1.3.99.-, 1.3.99.13 | psyt:DSAG12_01122 | -